Generated by homology with MetaCyc database (JunGeng/Microbiota-D3): 5-aminoimidazole ribonucleotide biosynthesis II
Organism: Dorea longicatena DSM 13814
3 reactions and 4 genes.

1. phosphoribosylaminemdashglycine ligase;phosphoribosylglycinamidine synthetase;phosphoribosylglycinamide ligase, EC 6.3.4.13
   5-phospho-beta-D-ribosylamine + ATP + glycine → N1-(5-phospho-beta-D-ribosyl)glycinamide + ADP + H+ + phosphate  (system)
   Genes: purD or purN

2. phosphoribosylformylglycinamidine cyclo-ligase;phosphoribosylformylglycinamide cyclo-ligase;phosphoribosylaminoimidazole synthetase, EC 6.3.3.1
   2-(formamido)-N1-(5-phospho-beta-D-ribosyl)acetamidine + ATP → 5-amino-1-(5-phospho-beta-D-ribosyl)imidazole + ADP + H+ + phosphate  (system)
   Genes: purN or purM

3. amidophosphoribosyltransferase;phosphoribosylpyrophosphate amidotransferase, EC 2.4.2.14
   5-phospho-beta-D-ribosylamine + L-glutamate + diphosphate ⇌ L-glutamine + 5-phospho-alpha-D-ribose 1-diphosphate + H2O  (system)
   Genes: purF